halo_keggmodel_30 (Halo-GEM): Citrate cycle (TCA cycle)
Organism: an organism that the file does not name
19 reactions and 37 genes.

reaction | equation | compartment | EC | gene rule | PMID
(S)-malate:NAD+ oxidoreductase | NAD+ + (S)-Malate <=> NADH + Oxaloacetate + H+ | system | 1.1.1.37, 1.1.1.299 | g0610 | -
ATP:oxaloacetate carboxy-lyase (transphosphorylating;phosphoenolpyruvate-forming) | ATP + Oxaloacetate <=> ADP + CO2 + Phosphoenolpyruvate | system | 4.1.1.49 | g0618 | -
Pyruvate:carbon-dioxide ligase (ADP-forming) | ATP + Pyruvate + HCO3- <=> ADP + Orthophosphate + Oxaloacetate | system | 6.4.1.1 | g2704 or g0079 | -
acetyl-CoA:oxaloacetate C-acetyltransferase (thioester-hydrolysing) | CoA + Citrate <=> H2O + Acetyl-CoA + Oxaloacetate | system | 2.3.3.1, 2.3.3.3, 2.3.3.16 | g3026 | -
acetyl-CoA:enzyme N6-(dihydrolipoyl)lysine S-acetyltransferase | Acetyl-CoA + Enzyme N6-(dihydrolipoyl)lysine <=> CoA + [Dihydrolipoyllysine-residue acetyltransferase] S-acetyldihydrolipoyllysine | system | 2.3.1.12 | g3360 or g1137 | -
2-(alpha-Hydroxyethyl)thiamine diphosphate:lipoamide | 2-(alpha-Hydroxyethyl)thiamine diphosphate + Enzyme N6-(lipoyl)lysine <=> Thiamin diphosphate + [Dihydrolipoyllysine-residue acetyltransferase] S-acetyldihydrolipoyllysine | system | 1.2.4.1 | g1140 or g1139 or g3364 or g1138 or g3362 or g3366 or g3363 or g1142 or g1141 | -
pyruvate:thiamin diphosphate acetaldehydetransferase (decarboxylating) | Pyruvate + Thiamin diphosphate => CO2 + 2-(alpha-Hydroxyethyl)thiamine diphosphate | system | 1.2.4.1, 2.2.1.6, 4.1.1.1 | g1284 or g1140 or g1139 or g3364 or g1138 or g3362 or g3366 or g3363 or g1142 or g1141 or g1283 | -
2-Oxoglutarate:Thiamin diphosphate 2-oxidoreductase(decarboxylating | 2-Oxoglutarate + Thiamin diphosphate => CO2 + 3-Carboxy-1-hydroxypropyl-ThPP | system | 1.2.4.2 | g3031 | -
3-Carboxy-1-hydroxypropyl-ThPP:lipoamde | 3-Carboxy-1-hydroxypropyl-ThPP + Enzyme N6-(lipoyl)lysine => Thiamin diphosphate + [Dihydrolipoyllysine-residue succinyltransferase] S-succinyldihydrolipoyllysine | system | 1.2.4.2 | g3031 | -
succinyl-CoA:enzyme N6-(dihydrolipoyl)lysine S-succinyltransferase | Succinyl-CoA + Enzyme N6-(dihydrolipoyl)lysine <=> CoA + [Dihydrolipoyllysine-residue succinyltransferase] S-succinyldihydrolipoyllysine | system | 2.3.1.61 | g3032 | -
Succinate:CoA ligase (ADP-forming) | ATP + CoA + Succinate <=> ADP + Orthophosphate + Succinyl-CoA | system | 6.2.1.5 | g3035 or g3034 | -
isocitrate:NAD+ oxidoreductase (decarboxylating) | NAD+ + Isocitrate <=> NADH + CO2 + 2-Oxoglutarate + H+ | system | 1.1.1.41, 1.1.1.286 | g1020 | -
oxalosuccinate carboxy-lyase (2-oxoglutarate-forming) | Oxalosuccinate <=> CO2 + 2-Oxoglutarate | system | 1.1.1.42 | g3080 | -
(S)-malate hydro-lyase (fumarate-forming) | (S)-Malate <=> H2O + Fumarate | system | 4.2.1.2 | g3905 or g3660 | -
succinate:quinone oxidoreductase | Succinate + Quinone <=> Fumarate + Hydroquinone (C15603) | system | 1.3.5.1, 1.3.5.4 | g3029 or g0137 or g3030 or g0136 or g0134 | -
citrate hydro-lyase (cis-aconitate-forming) | Citrate <=> H2O + cis-Aconitate | system | 4.2.1.3 | g1297 or g3230 or g3689 or g3688 | -
isocitrate hydro-lyase (cis-aconitate-forming) | Isocitrate <=> H2O + cis-Aconitate | system | 4.2.1.3 | g1297 or g3230 or g3689 or g3688 | -
Isocitrate:NADP+ oxidoreductase | NADP+ + Isocitrate <=> NADPH + H+ + Oxalosuccinate | system | 1.1.1.42 | g3080 | -
enzyme N6-(dihydrolipoyl)lysine:NAD+ oxidoreductase | NAD+ + Enzyme N6-(dihydrolipoyl)lysine <=> NADH + H+ + Enzyme N6-(lipoyl)lysine | system | 1.8.1.4 | g3033 or g2494 | -